Fatty acid metabolism - Candidatus Megaera endosymbiont of Mesostigma viride
KEGG pathway menm01212
Organism: Candidatus Megaera endosymbiont of Mesostigma viride (Prokaryotes > Bacteria > Alphaproteobacteria > Megaera)
Projected from a reference pathway through KEGG orthologs, so not all of it need apply to this organism.
Class: Pathway map

Fatty acid biosynthesis, elongation (module M00083, complete in this genome):
1) Acetyl-[acyl-carrier protein] + Malonyl-[acyl-carrier protein] => Acetoacetyl-[acp]. Acetyl-[acyl-carrier protein] + Malonyl-[acyl-carrier protein] <=> Acetoacetyl-[acp] + CO2 + Acyl-carrier protein (R04355, EC 2.3.1.179). Catalysed by 3-oxoacyl-[acyl-carrier-protein] synthase II: fabF (LF888_00895).
2) Acetoacetyl-[acp] => (3R)-3-Hydroxybutanoyl-[acyl-carrier protein]. (3R)-3-Hydroxybutanoyl-[acyl-carrier protein] + NADP+ <=> Acetoacetyl-[acp] + NADPH + H+ (R04533, EC 1.1.1.100). Catalysed by 3-oxoacyl-[acyl-carrier protein] reductase: fabG (LF888_00885).
3) (3R)-3-Hydroxybutanoyl-[acyl-carrier protein] => But-2-enoyl-[acyl-carrier protein]. (3R)-3-Hydroxybutanoyl-[acyl-carrier protein] <=> But-2-enoyl-[acyl-carrier protein] + H2O (R04428, EC 4.2.1.59). Catalysed by 3-hydroxyacyl-[acyl-carrier-protein] dehydratase: fabZ (LF888_03975).
4) But-2-enoyl-[acyl-carrier protein] => Butyryl-[acp]. Butyryl-[acp] + NAD+ <=> But-2-enoyl-[acyl-carrier protein] + NADH + H+ (R04429, EC 1.3.1.9). Catalysed by enoyl-[acyl-carrier protein] reductase I: LF888_02830. Alternatively: Butyryl-[acp] + NADP+ <=> But-2-enoyl-[acyl-carrier protein] + NADPH + H+ (R04430, EC 1.3.1.10). Catalysed by enoyl-[acyl-carrier protein] reductase I: LF888_02830.
5) Butyryl-[acp] + Malonyl-[acyl-carrier protein] => 3-Oxohexanoyl-[acp]. Butyryl-[acp] + Malonyl-[acyl-carrier protein] <=> 3-Oxohexanoyl-[acp] + CO2 + Acyl-carrier protein (R04952, EC 2.3.1.179). Catalysed by 3-oxoacyl-[acyl-carrier-protein] synthase II: fabF.
6) 3-Oxohexanoyl-[acp] => (3R)-3-Hydroxyhexanoyl-[acyl-carrier protein]. (3R)-3-Hydroxyhexanoyl-[acyl-carrier protein] + NADP+ <=> 3-Oxohexanoyl-[acp] + NADPH + H+ (R04953, EC 1.1.1.100). Catalysed by 3-oxoacyl-[acyl-carrier protein] reductase: fabG.
7) (3R)-3-Hydroxyhexanoyl-[acyl-carrier protein] => trans-Hex-2-enoyl-[acp]. (3R)-3-Hydroxyhexanoyl-[acyl-carrier protein] <=> trans-Hex-2-enoyl-[acp] + H2O (R04954, EC 4.2.1.59). Catalysed by 3-hydroxyacyl-[acyl-carrier-protein] dehydratase: fabZ.
8) trans-Hex-2-enoyl-[acp] => Hexanoyl-[acp]. Hexanoyl-[acp] + NAD+ <=> trans-Hex-2-enoyl-[acp] + NADH + H+ (R04955, EC 1.3.1.9). Catalysed by enoyl-[acyl-carrier protein] reductase I: LF888_02830. Alternatively: Hexanoyl-[acp] + NADP+ <=> trans-Hex-2-enoyl-[acp] + NADPH + H+ (R04956, EC 1.3.1.10). Catalysed by enoyl-[acyl-carrier protein] reductase I: LF888_02830.
9) Hexanoyl-[acp] + Malonyl-[acyl-carrier protein] => 3-Oxooctanoyl-[acp]. Hexanoyl-[acp] + Malonyl-[acyl-carrier protein] <=> 3-Oxooctanoyl-[acp] + CO2 + Acyl-carrier protein (R04957, EC 2.3.1.179). Catalysed by 3-oxoacyl-[acyl-carrier-protein] synthase II: fabF.
10) 3-Oxooctanoyl-[acp] => (3R)-3-Hydroxyoctanoyl-[acyl-carrier protein]. (3R)-3-Hydroxyoctanoyl-[acyl-carrier protein] + NADP+ <=> 3-Oxooctanoyl-[acp] + NADPH + H+ (R04536, EC 1.1.1.100). Catalysed by 3-oxoacyl-[acyl-carrier protein] reductase: fabG.
11) (3R)-3-Hydroxyoctanoyl-[acyl-carrier protein] => trans-Oct-2-enoyl-[acp]. (3R)-3-Hydroxyoctanoyl-[acyl-carrier protein] <=> trans-Oct-2-enoyl-[acp] + H2O (R04537, EC 4.2.1.59). Catalysed by 3-hydroxyacyl-[acyl-carrier-protein] dehydratase: fabZ.
12) trans-Oct-2-enoyl-[acp] => Octanoyl-[acp]. Octanoyl-[acp] + NAD+ <=> trans-Oct-2-enoyl-[acp] + NADH + H+ (R04958, EC 1.3.1.9). Catalysed by enoyl-[acyl-carrier protein] reductase I: LF888_02830. Alternatively: Octanoyl-[acp] + NADP+ <=> trans-Oct-2-enoyl-[acp] + NADPH + H+ (R04959, EC 1.3.1.10). Catalysed by enoyl-[acyl-carrier protein] reductase I: LF888_02830.
13) Octanoyl-[acp] + Malonyl-[acyl-carrier protein] => 3-Oxodecanoyl-[acp]. Octanoyl-[acp] + Malonyl-[acyl-carrier protein] <=> 3-Oxodecanoyl-[acp] + CO2 + Acyl-carrier protein (R04960, EC 2.3.1.179). Catalysed by 3-oxoacyl-[acyl-carrier-protein] synthase II: fabF.
14) 3-Oxodecanoyl-[acp] => (3R)-3-Hydroxydecanoyl-[acyl-carrier protein]. (3R)-3-Hydroxydecanoyl-[acyl-carrier protein] + NADP+ <=> 3-Oxodecanoyl-[acp] + NADPH (R04534, EC 1.1.1.100). Catalysed by 3-oxoacyl-[acyl-carrier protein] reductase: fabG.
15) (3R)-3-Hydroxydecanoyl-[acyl-carrier protein] => trans-Dec-2-enoyl-[acp]. (3R)-3-Hydroxydecanoyl-[acyl-carrier protein] <=> trans-Dec-2-enoyl-[acp] + H2O (R04535, EC 4.2.1.59). Catalysed by 3-hydroxyacyl-[acyl-carrier-protein] dehydratase: fabZ.
16) trans-Dec-2-enoyl-[acp] => Decanoyl-[acp]. Decanoyl-[acp] + NAD+ <=> trans-Dec-2-enoyl-[acp] + NADH + H+ (R04961, EC 1.3.1.9). Catalysed by enoyl-[acyl-carrier protein] reductase I: LF888_02830. Alternatively: Decanoyl-[acp] + NADP+ <=> trans-Dec-2-enoyl-[acp] + NADPH + H+ (R04962, EC 1.3.1.10). Catalysed by enoyl-[acyl-carrier protein] reductase I: LF888_02830.
17) Decanoyl-[acp] + Malonyl-[acyl-carrier protein] => 3-Oxododecanoyl-[acp]. Decanoyl-[acp] + Malonyl-[acyl-carrier protein] <=> 3-Oxododecanoyl-[acp] + CO2 + Acyl-carrier protein (R04963, EC 2.3.1.179). Catalysed by 3-oxoacyl-[acyl-carrier-protein] synthase II: fabF.
18) 3-Oxododecanoyl-[acp] => (3R)-3-Hydroxydodecanoyl-[acyl-carrier protein]. (3R)-3-Hydroxydodecanoyl-[acyl-carrier protein] + NADP+ <=> 3-Oxododecanoyl-[acp] + NADPH + H+ (R04964, EC 1.1.1.100). Catalysed by 3-oxoacyl-[acyl-carrier protein] reductase: fabG.
19) (3R)-3-Hydroxydodecanoyl-[acyl-carrier protein] => trans-Dodec-2-enoyl-[acp]. (3R)-3-Hydroxydodecanoyl-[acyl-carrier protein] <=> trans-Dodec-2-enoyl-[acp] + H2O (R04965, EC 4.2.1.59). Catalysed by 3-hydroxyacyl-[acyl-carrier-protein] dehydratase: fabZ.
20) trans-Dodec-2-enoyl-[acp] => Dodecanoyl-[acyl-carrier protein]. Dodecanoyl-[acyl-carrier protein] + NAD+ <=> trans-Dodec-2-enoyl-[acp] + NADH + H+ (R04724, EC 1.3.1.9). Catalysed by enoyl-[acyl-carrier protein] reductase I: LF888_02830. Alternatively: Dodecanoyl-[acyl-carrier protein] + NADP+ <=> trans-Dodec-2-enoyl-[acp] + NADPH + H+ (R04725, EC 1.3.1.10). Catalysed by enoyl-[acyl-carrier protein] reductase I: LF888_02830.
21) Dodecanoyl-[acyl-carrier protein] + Malonyl-[acyl-carrier protein] => 3-Oxotetradecanoyl-[acp]. Dodecanoyl-[acyl-carrier protein] + Malonyl-[acyl-carrier protein] <=> 3-Oxotetradecanoyl-[acp] + CO2 + Acyl-carrier protein (R04726, EC 2.3.1.179). Catalysed by 3-oxoacyl-[acyl-carrier-protein] synthase II: fabF.
22) 3-Oxotetradecanoyl-[acp] => (3R)-3-Hydroxytetradecanoyl-[acyl-carrier protein]. (3R)-3-Hydroxytetradecanoyl-[acyl-carrier protein] + NADP+ <=> 3-Oxotetradecanoyl-[acp] + NADPH + H+ (R04566, EC 1.1.1.100). Catalysed by 3-oxoacyl-[acyl-carrier protein] reductase: fabG.
23) (3R)-3-Hydroxytetradecanoyl-[acyl-carrier protein] => trans-Tetradec-2-enoyl-[acp]. (3R)-3-Hydroxytetradecanoyl-[acyl-carrier protein] <=> trans-Tetradec-2-enoyl-[acp] + H2O (R04568, EC 4.2.1.59). Catalysed by 3-hydroxyacyl-[acyl-carrier-protein] dehydratase: fabZ.
24) trans-Tetradec-2-enoyl-[acp] => Tetradecanoyl-[acp]. Tetradecanoyl-[acp] + NAD+ <=> trans-Tetradec-2-enoyl-[acp] + NADH + H+ (R04966, EC 1.3.1.9). Catalysed by enoyl-[acyl-carrier protein] reductase I: LF888_02830. Alternatively: Tetradecanoyl-[acp] + NADP+ <=> trans-Tetradec-2-enoyl-[acp] + NADPH + H+ (R04967, EC 1.3.1.10). Catalysed by enoyl-[acyl-carrier protein] reductase I: LF888_02830.
25) Tetradecanoyl-[acp] + Malonyl-[acyl-carrier protein] => 3-Oxohexadecanoyl-[acp]. Tetradecanoyl-[acp] + Malonyl-[acyl-carrier protein] <=> 3-Oxohexadecanoyl-[acp] + CO2 + Acyl-carrier protein (R04968, EC 2.3.1.179). Catalysed by 3-oxoacyl-[acyl-carrier-protein] synthase II: fabF.
26) 3-Oxohexadecanoyl-[acp] => (3R)-3-Hydroxypalmitoyl-[acyl-carrier protein]. (3R)-3-Hydroxypalmitoyl-[acyl-carrier protein] + NADP+ <=> 3-Oxohexadecanoyl-[acp] + NADPH + H+ (R04543, EC 1.1.1.100). Catalysed by 3-oxoacyl-[acyl-carrier protein] reductase: fabG.
27) (3R)-3-Hydroxypalmitoyl-[acyl-carrier protein] => trans-Hexadec-2-enoyl-[acp]. (3R)-3-Hydroxypalmitoyl-[acyl-carrier protein] <=> trans-Hexadec-2-enoyl-[acp] + H2O (R04544, EC 4.2.1.59). Catalysed by 3-hydroxyacyl-[acyl-carrier-protein] dehydratase: fabZ.
28) trans-Hexadec-2-enoyl-[acp] => Hexadecanoyl-[acp]. Hexadecanoyl-[acp] + NAD+ <=> trans-Hexadec-2-enoyl-[acp] + NADH + H+ (R04969, EC 1.3.1.9). Catalysed by enoyl-[acyl-carrier protein] reductase I: LF888_02830. Alternatively: Hexadecanoyl-[acp] + NADP+ <=> trans-Hexadec-2-enoyl-[acp] + NADPH + H+ (R04970, EC 1.3.1.10). Catalysed by enoyl-[acyl-carrier protein] reductase I: LF888_02830.

Fatty acid biosynthesis, initiation (module M00082, partly present):
1) Acetyl-CoA => Malonyl-CoA. Reaction R00742. No gene is listed for this step.
2) Malonyl-CoA => Malonyl-[acyl-carrier protein]. Malonyl-CoA + Acyl-carrier protein <=> CoA + Malonyl-[acyl-carrier protein] (R01626, EC 2.3.1.39). Catalysed by [acyl-carrier-protein] S-malonyltransferase: fabD (LF888_05395).
3) From the substrate of step 1: Acetyl-CoA => Acetyl-[acyl-carrier protein]. Reaction R01624. No gene is listed for this step.
4) Acetyl-[acyl-carrier protein] + Malonyl-[acyl-carrier protein] => Acetoacetyl-[acp]. Reaction R04355 (fabF), as in step 1 of module M00083.
Alternative to steps 3-4: Acetyl-CoA + Malonyl-[acyl-carrier protein] => Acetoacetyl-[acp]. Acetyl-CoA + Malonyl-[acyl-carrier protein] <=> Acetoacetyl-[acp] + CoA + CO2 (R10707, EC 2.3.1.180). Catalysed by 3-oxoacyl-[acyl-carrier-protein] synthase III: LF888_04215.

Further reactions:
trans-Hexadec-2-enoyl-CoA <=> (S)-3-Hydroxyhexadecanoyl-CoA. (S)-3-Hydroxyhexadecanoyl-CoA <=> trans-Hexadec-2-enoyl-CoA + H2O (R04738, EC 4.2.1.17). Catalysed by 3-hydroxyacyl-CoA dehydrogenase / enoyl-CoA hydratase / 3-hydroxybutyryl-CoA epimerase: LF888_04620.
(S)-3-Hydroxyhexadecanoyl-CoA <=> 3-Oxopalmitoyl-CoA. (S)-3-Hydroxyhexadecanoyl-CoA + NAD+ <=> 3-Oxopalmitoyl-CoA + NADH + H+ (R04737, EC 1.1.1.35). Catalysed by 3-hydroxyacyl-CoA dehydrogenase / enoyl-CoA hydratase / 3-hydroxybutyryl-CoA epimerase: LF888_04620.
trans-Tetradec-2-enoyl-CoA <=> (S)-3-Hydroxytetradecanoyl-CoA. (S)-3-Hydroxytetradecanoyl-CoA <=> trans-Tetradec-2-enoyl-CoA + H2O (R04740, EC 4.2.1.17). Catalysed by 3-hydroxyacyl-CoA dehydrogenase / enoyl-CoA hydratase / 3-hydroxybutyryl-CoA epimerase: LF888_04620.
(S)-3-Hydroxytetradecanoyl-CoA <=> 3-Oxotetradecanoyl-CoA. (S)-3-Hydroxytetradecanoyl-CoA + NAD+ <=> 3-Oxotetradecanoyl-CoA + NADH (R04739, EC 1.1.1.35). Catalysed by 3-hydroxyacyl-CoA dehydrogenase / enoyl-CoA hydratase / 3-hydroxybutyryl-CoA epimerase: LF888_04620.
2-trans-Dodecenoyl-CoA <=> (S)-3-Hydroxydodecanoyl-CoA. (S)-3-Hydroxydodecanoyl-CoA <=> 2-trans-Dodecenoyl-CoA + H2O (R04170, EC 4.2.1.17). Catalysed by 3-hydroxyacyl-CoA dehydrogenase / enoyl-CoA hydratase / 3-hydroxybutyryl-CoA epimerase: LF888_04620.
(S)-3-Hydroxydodecanoyl-CoA <=> 3-Oxododecanoyl-CoA. (S)-3-Hydroxydodecanoyl-CoA + NAD+ <=> 3-Oxododecanoyl-CoA + NADH + H+ (R04741, EC 1.1.1.35). Catalysed by 3-hydroxyacyl-CoA dehydrogenase / enoyl-CoA hydratase / 3-hydroxybutyryl-CoA epimerase: LF888_04620.
trans-Dec-2-enoyl-CoA <=> (S)-Hydroxydecanoyl-CoA. (S)-Hydroxydecanoyl-CoA <=> trans-Dec-2-enoyl-CoA + H2O (R04744, EC 4.2.1.17). Catalysed by 3-hydroxyacyl-CoA dehydrogenase / enoyl-CoA hydratase / 3-hydroxybutyryl-CoA epimerase: LF888_04620.
trans-Oct-2-enoyl-CoA <=> (S)-3-Hydroxyoctanoyl-CoA. (S)-3-Hydroxyoctanoyl-CoA <=> trans-Oct-2-enoyl-CoA + H2O (R04746, EC 4.2.1.17). Catalysed by 3-hydroxyacyl-CoA dehydrogenase / enoyl-CoA hydratase / 3-hydroxybutyryl-CoA epimerase: LF888_04620.
(S)-3-Hydroxyoctanoyl-CoA <=> 3-Oxooctanoyl-CoA. (S)-3-Hydroxyoctanoyl-CoA + NAD+ <=> 3-Oxooctanoyl-CoA + NADH + H+ (R04745, EC 1.1.1.35). Catalysed by 3-hydroxyacyl-CoA dehydrogenase / enoyl-CoA hydratase / 3-hydroxybutyryl-CoA epimerase: LF888_04620.
trans-Hex-2-enoyl-CoA <=> (S)-Hydroxyhexanoyl-CoA. (S)-Hydroxyhexanoyl-CoA <=> trans-Hex-2-enoyl-CoA + H2O (R04749, EC 4.2.1.17). Catalysed by 3-hydroxyacyl-CoA dehydrogenase / enoyl-CoA hydratase / 3-hydroxybutyryl-CoA epimerase: LF888_04620.
(S)-Hydroxyhexanoyl-CoA <=> 3-Oxohexanoyl-CoA. (S)-Hydroxyhexanoyl-CoA + NAD+ <=> 3-Oxohexanoyl-CoA + NADH + H+ (R04748, EC 1.1.1.35). Catalysed by 3-hydroxyacyl-CoA dehydrogenase / enoyl-CoA hydratase / 3-hydroxybutyryl-CoA epimerase: LF888_04620.
3-Oxohexanoyl-CoA <=> Butanoyl-CoA + Acetyl-CoA. Acetyl-CoA + Butanoyl-CoA <=> CoA + 3-Oxohexanoyl-CoA (R01177, EC 2.3.1.9). Catalysed by acetyl-CoA C-acetyltransferase: LF888_01030.
Crotonoyl-CoA <=> (S)-3-Hydroxybutanoyl-CoA. (S)-3-Hydroxybutanoyl-CoA <=> Crotonoyl-CoA + H2O (R03026, EC 4.2.1.17). Catalysed by 3-hydroxyacyl-CoA dehydrogenase / enoyl-CoA hydratase / 3-hydroxybutyryl-CoA epimerase: LF888_04620.
(S)-3-Hydroxybutanoyl-CoA <=> Acetoacetyl-CoA. (S)-3-Hydroxybutanoyl-CoA + NAD+ <=> Acetoacetyl-CoA + NADH + H+ (R01975, EC 1.1.1.35). Catalysed by 3-hydroxyacyl-CoA dehydrogenase / enoyl-CoA hydratase / 3-hydroxybutyryl-CoA epimerase: LF888_04620.
Acetoacetyl-CoA <=> Acetyl-CoA. 2 Acetyl-CoA <=> CoA + Acetoacetyl-CoA (R00238, EC 2.3.1.9). Catalysed by acetyl-CoA C-acetyltransferase: LF888_01030.
Hexadecanoyl-[acp] => 3-Oxostearoyl-[acp]. Hexadecanoyl-[acp] + Malonyl-[acyl-carrier protein] <=> 3-Oxostearoyl-[acp] + Acyl-carrier protein + CO2 (R07762, EC 2.3.1.179). Catalysed by 3-oxoacyl-[acyl-carrier-protein] synthase II: fabF.
3-Oxostearoyl-[acp] => (3R)-3-Hydroxyoctadecanoyl-[acyl-carrier protein]. 3-Oxostearoyl-[acp] + NADPH + H+ <=> (3R)-3-Hydroxyoctadecanoyl-[acyl-carrier protein] + NADP+ (R07763, EC 1.1.1.100). Catalysed by 3-oxoacyl-[acyl-carrier protein] reductase: fabG.
(3R)-3-Hydroxyoctadecanoyl-[acyl-carrier protein] => (2E)-Octadecenoyl-[acp]. (3R)-3-Hydroxyoctadecanoyl-[acyl-carrier protein] <=> (2E)-Octadecenoyl-[acp] + H2O (R07764, EC 2.3.1.-, 4.2.1.-). Catalysed by 3-hydroxyacyl-[acyl-carrier-protein] dehydratase: fabZ.
(2E)-Octadecenoyl-[acp] => Octadecanoyl-[acyl-carrier protein]. (2E)-Octadecenoyl-[acp] + NADH + H+ <=> Octadecanoyl-[acyl-carrier protein] + NAD+ (R07765, EC 1.3.1.9). Catalysed by enoyl-[acyl-carrier protein] reductase I: LF888_02830.
Links Stearoyl-CoA and Oleoyl-CoA. Stearoyl-CoA + 2 Ferrocytochrome b5 + Oxygen + 2 H+ <=> Oleoyl-CoA + 2 Ferricytochrome b5 + 2 H2O (R02222, EC 1.14.19.1). Catalysed by stearoyl-CoA desaturase (Delta-9 desaturase): LF888_03230.

Modules complete in this genome:
Fatty acid biosynthesis, elongation (M00083)
